Tryptophan synthesis in Helicobacter pylori 26695
Subsystem of Helicobacter_pylori_26695_SEED_model (yw595/SEED), a genome-scale metabolic model of Helicobacter pylori 26695. It holds 8 reactions and 6 genes.

1. Chorismate pyruvate-lyase (amino-accepting) (rxn00727), EC 4.1.3.27
   L-Glutamine + Chorismate => Pyruvate + L-Glutamate + H+ + Anthranilate  (cytosol)
   Genes: peg.1269 and peg.1270

2. N-(5-Phospho-D-ribosyl)anthranilate:pyrophosphate (rxn00791), EC 2.4.2.18
   Anthranilate + PRPP => PPi + N-5-phosphoribosyl-anthranilate  (cytosol)
   Genes: peg.1268

3. N-(5-Phospho-beta-D-ribosyl)anthranilate ketol-isomerase (rxn02508), EC 5.3.1.24
   N-5-phosphoribosyl-anthranilate <=> 1-(2-carboxyphenylamino)-1-deoxyribulose 5-phosphate  (cytosol)
   Genes: peg.1267

4. 1-(2-Carboxyphenylamino)-1-deoxy-D-ribulose-5-phosphate (rxn02507), EC 4.1.1.48
   H+ + 1-(2-carboxyphenylamino)-1-deoxyribulose 5-phosphate => H2O + CO2 + Indoleglycerol phosphate  (cytosol)
   Genes: peg.1267

5. L-Serine hydro-lyase (adding indoleglycerol-phosphate) (rxn01964), EC 4.2.1.20
   L-Serine + Indoleglycerol phosphate <=> H2O + L-Tryptophan + Glyceraldehyde3-phosphate  (cytosol)
   Genes: peg.1265 and peg.1266

6. L-Serine hydro-lyase (adding indoleglycerol-phosphate) (rxn00474), EC 4.2.1.122, 4.2.1.20
   L-Serine + indol <=> H2O + L-Tryptophan  (cytosol)
   Genes: peg.1265 and peg.1266

7. (1S,2R)-1-C-(indol-3-yl)glycerol 3-phosphate (rxn01682), EC 4.2.1.20
   Indoleglycerol phosphate <=> Glyceraldehyde3-phosphate + indol  (cytosol)
   Genes: peg.1265 and peg.1266

8. Chorismate pyruvate-lyase (amino-accepting) (rxn00726), EC 4.1.3.27
   NH3 + Chorismate => H2O + Pyruvate + H+ + Anthranilate  (cytosol)
   Genes: peg.1269 and peg.1270

Genes: peg.1267, peg.1265, peg.1266, peg.1269, peg.1270, peg.1268